One subsystem of Paracoccus_lumpedNitrification_completeMedia (Riemer1818/cattlelyst_models_2021), a genome-scale metabolic model of Paracoccus denitrificans: 7 reactions and 24 genes.
The model file names no subsystems; reactions are grouped by the subsystem or pathway that their identifiers have in BiGG, VMH, KEGG or MetaCyc, so a group may be only a fragment of its pathway.

- NAD + (S)-3-Hydroxybutyryl-CoA ⇌ NADH + H+ + Acetoacetyl-CoA in the cytosol_0. (S)-3-Hydroxybutanoyl-CoA:NAD+ oxidoreductase (EC 1.1.1.211, 1.1.1.35), encoded by (fig|266.10.peg.3712 and (fig|266.10.peg.1267 or fig|266.10.peg.3751 or fig|266.10.peg.3712 or fig|266.10.peg.661 or fig|266.10.peg.2924 or fig|266.10.peg.4599)) or fig|266.10.peg.1267 or fig|266.10.peg.4599 or fig|266.10.peg.2924 or fig|266.10.peg.3712 or fig|266.10.peg.661 or fig|266.10.peg.3751.
- 2 Acetyl-CoA ⇌ CoA + Acetoacetyl-CoA in the cytosol_0. Acetyl-CoA:acetyl-CoA C-acetyltransferase (EC 2.3.1.9), encoded by fig|266.10.peg.3711 or fig|266.10.peg.4697 or fig|266.10.peg.3750 or fig|266.10.peg.1099 or fig|266.10.peg.3711 or fig|266.10.peg.3393 or fig|266.10.peg.1099.
- FAD + H+ + Glutaryl-CoA ⇌ CO2 + Crotonyl-CoA + FADH2 in the cytosol_0. Glutaryl-CoA:(acceptor) 2,3-oxidoreductase (decarboxylating) (EC 1.3.99.7), encoded by fig|266.10.peg.3565.
- Crotonyl-CoA + FADH2 → FAD + H+ + Butyryl-CoA in the cytosol_0. Butanoyl-CoA:oxygen 2-oxidoreductase (EC 1.3.3.6, 1.3.8.1, 1.3.99.-), encoded by fig|266.10.peg.3206.
- (S)-3-Hydroxybutyryl-CoA ⇌ H2O + Crotonyl-CoA in the cytosol_0. (S)-3-Hydroxybutanoyl-CoA hydro-lyase (EC 4.2.1.-, 4.2.1.17, 4.2.1.55), encoded by fig|266.10.peg.2053 or fig|266.10.peg.657 or fig|266.10.peg.255 or fig|266.10.peg.3361 or fig|266.10.peg.3257 or fig|266.10.peg.2924 or fig|266.10.peg.2321.
- NAD + 1-Alcohol ⇌ NADH + H+ + RCHO in the cytosol_0. primary_alcohol:NAD+ oxidoreductase (EC 1.1.1.1, 1.1.1.71), encoded by fig|266.10.peg.3019 or fig|266.10.peg.2967 or fig|266.10.peg.3258 or fig|266.10.peg.5147 or fig|266.10.peg.158.
- (S)-3-Hydroxybutyryl-CoA ⇌ (R)-3-Hydroxybutanoyl-CoA in the cytosol_0. (S)-3-Hydroxybutanoyl-CoA 3-epimerase (EC 5.1.2.3), encoded by fig|266.10.peg.3712 or fig|266.10.peg.2924 or fig|266.10.peg.2924 or fig|266.10.peg.3712.

Subsystem: Fatty Acid Degradation